# Nitrogen metabolism - Vibrio sp. STUT-A11
KEGG pathway vib00910
Organism: Vibrio sp. STUT-A11 (Prokaryotes > Bacteria > other Gammaproteobacteria > Vibrio)
Projected from a reference pathway through KEGG orthologs, so not all of it need apply to this organism.
Only part of this genome's gene assignments is listed here.
Class: Metabolism > Energy metabolism

The biological process of the nitrogen cycle is a complex interplay among different microorganisms catalyzing different reactions, where nitrogen is found in various oxidation states ranging from +5 in nitrate to -3 in ammonia. The core nitrogen cycle involves four reduction pathways and two oxidation pathways. Nitrogen fixation is the process of reducing atmospheric molecular nitrogen to ammonia, a biologically useful reduced form incorporated into amino acids and other vital compounds. The ability of fixing atmospheric nitrogen by the nitrogenase enzyme complex is present in restricted prokaryotes (diazotrophs). The other reduction pathways are assimilatory nitrate reduction and dissimilatory nitrate reduction both for conversion to ammonia, and denitrification. Denitrification is a respiration in which nitrate or nitrite is reduced as a terminal electron acceptor under low oxygen or anoxic conditions, producing gaseous nitrogen compounds (N2, NO and N2O) to the atmosphere. The two oxidation pathways are nitrification and anaerobic ammonium oxidation (anammox). Nitrification is the oxidation of ammonia (NH3) with oxygen into nitrite followed by the oxidation of nitrite into nitrate. The first step is performed by ammonia-oxidizing microorganisms (e.g., Nitrosomonas and Nitrosococcus) and the second step by nitrite-oxidizing microorganisms (e.g., Nitrobacter). Anammox is a biochemical process of oxidizing ammonium (NH4+) into dinitrogen gas (N2) using nitrite as an electron acceptor. It occurs in the anammoxosome, a membrane bound compartment inside the cytoplasm, of anammox bacteria (e.g., Planctomycetes).

Dissimilatory nitrate reduction, nitrate => ammonia (module M00530, complete in this genome):
1) Nitrate => Nitrite. Nitrite + Acceptor + H2O <=> Nitrate + Reduced acceptor (R00798, EC 1.7.99.-). Catalysed by nitrate reductase (cytochrome): napA (VspSTUT11_37770); nitrate reductase (cytochrome), electron transfer subunit: VspSTUT11_37760. Alternatively: 2 Ferrocytochrome + Nitrate <=> 2 Ferricytochrome + Nitrite + H2O (R03071, EC 1.9.6.1). Catalysed by nitrate reductase (cytochrome): napA.
2) Nitrite => Ammonia. Ammonia + 3 NAD+ + 2 H2O <=> Nitrite + 3 NADH + 3 H+ (R00787, EC 1.7.1.15). Catalysed by nitrite reductase (NADH) small subunit: nirD-2 (VspSTUT11_40220), nirD (VspSTUT11_42140).

Further reactions:
- Nitrogen => Ammonia. 16 ATP + Nitrogen + 8 Reduced ferredoxin + 8 H+ + 16 H2O <=> 16 Orthophosphate + 16 ADP + 8 Oxidized ferredoxin + 2 Ammonia + Hydrogen (R05185, EC 1.18.6.1). Catalysed by nitrogenase molybdenum-iron protein alpha chain: nifD (VspSTUT11_40280); nitrogenase iron protein NifH: nifH (VspSTUT11_40270).
- L-Glutamate <=> Ammonia. L-Glutamate + NAD+ + H2O <=> 2-Oxoglutarate + Ammonia + NADH + H+ (R00243, EC 1.4.1.2). Catalysed by glutamate dehydrogenase: VspSTUT11_15980.
- L-Glutamate <=> Ammonia. L-Glutamate + NADP+ + H2O <=> 2-Oxoglutarate + Ammonia + NADPH + H+ (R00248, EC 1.4.1.13). Catalysed by glutamate synthase (NADPH) small chain: gltD_1 (VspSTUT11_25260), gltD_2 (VspSTUT11_25280).
- L-Glutamine => L-Glutamate. 2 L-Glutamate + NADP+ <=> L-Glutamine + 2-Oxoglutarate + NADPH + H+ (R00114, EC 1.4.1.13). Catalysed by glutamate synthase (NADPH) small chain: gltD_1, gltD_2.
- Hydroxylamine => Ammonia. Ammonia + NAD+ + H2O <=> Hydroxylamine + NADH + H+ (R00143, EC 1.7.99.1). Catalysed by hydroxylamine reductase: hcp (VspSTUT11_18600).

Modules complete in this genome:
- Dissimilatory nitrate reduction, nitrate => ammonia (M00530)
